One subsystem of AGORA2 Salmonella enterica subsp enterica serovar Paratyphi A str ATCC 9150, a genome-scale metabolic model of Salmonella enterica subsp enterica serovar Paratyphi A str ATCC 9150, version 2.01: 83 reactions and 63 genes.

1. 2,3-Cyclic UMP 3-nucleotidohydrolase, EC 3.1.4.16
   2,3-cyclic UMP(1-) + H2O => 3-UMP(2-) + H+  (cytosol)
   Genes: SEEPA511_RS20495 or WP_000589382.1

2. 2,3-Cyclic CMP 3-nucleotidohydrolase, EC 3.1.4.16
   2,3-Cyclic CMP + H2O => 3-cmp + H+  (cytosol)
   Genes: WP_000589382.1 or SEEPA511_RS20495

3. 2,3-Cyclic AMP 3-nucleotidohydrolase, EC 3.1.4.16
   2,3-Cyclic AMP + H2O => 3-AMP(2-) + H+  (cytosol)
   Genes: WP_000589382.1 or SEEPA511_RS20495

4. 2,3-Cyclic GMP 3-nucleotidohydrolase, EC 3.1.4.16
   2,3-Cyclic GMP + H2O => 3-GMP + H+  (cytosol)
   Genes: SEEPA511_RS20495 or WP_000589382.1

5. Adenylate Kinase, EC 2.7.4.3
   AMP + ATP <=> 2 ADP  (cytosol)
   Genes: 295319.3.575_17.peg

6. Adentylate Kinase (GTP), EC 2.7.4.10, 2.7.4.4
   AMP + GTP <=> ADP + GDP  (cytosol)
   Genes: 295319.3.575_17.peg

7. Adenylate Cyclase, EC 4.6.1.1
   ATP => 3,5-cyclic AMP(1-) + Diphosphate  (cytosol)
   Genes: (SEEPA511_RS03230 or SEEPA511_RS22755 or WP_000281717.1) or (SEEPA511_RS22755 or WP_000281717.1 or SEEPA511_RS03230)

8. 3, 5-Cyclic-Nucleotide Phosphodiesterase, EC 3.1.4.17, 3.1.4.53
   3,5-cyclic AMP(1-) + H2O => AMP + H+  (cytosol)
   Genes: SEEPA511_RS03335

9. ADPribose Diphosphatase, EC 3.6.1.13
   ADPribose + H2O => AMP + 2 H+ + alpha-D-Ribose 5-phosphate  (cytosol)
   Genes: SEEPA511_RS03325

10. AMP nucleosidase, EC 3.2.2.4
   AMP + H2O => Adenine + alpha-D-Ribose 5-phosphate  (cytosol)
   Genes: WP_000428191.1 or SEEPA511_RS14830

11. Purine-Nucleoside Phosphorylase (Adenosine), EC 2.4.2.1
   Adenosine + phosphate <=> Adenine + alpha-D-Ribose 1-phosphate  (cytosol)
   Genes: SEEPA511_RS19460 or WP_000224864.1

12. Purine-Nucleoside Phosphorylase (Xanthosine), EC 2.4.2.-, 2.4.2.1
   phosphate + xanthosine <=> alpha-D-Ribose 1-phosphate + Xanthine  (cytosol)
   Genes: SEEPA511_RS19460 or WP_000224864.1

13. Ap4A hydrolase, EC 3.6.1.41
   P(1),P(4)-bis(5-adenosyl) tetraphosphate(4-) + H2O => 2 ADP + 2 H+  (cytosol)
   Genes: SEEPA511_RS18875

14. 3, 5-Bisphosphate Nucleotidase, EC 3.1.3.7, 3.1.3.97
   H2O + adenosine 3,5-bismonophosphate(4-) => AMP + phosphate  (cytosol)
   Genes: SEEPA511_RS20485

15. 3,5-Cyclic-nucleotide 5-nucleotidohydrolase
   3,5-Cyclic nucleotide + H2O <=> Nucleoside 5-phosphate  (cytosol)
   Genes: SEEPA511_RS03335

16. ATPcytidine 5-Phosphotransferase, EC 2.7.1.213, 2.7.1.48
   ATP + Cytidine => ADP + CMP + H+  (cytosol)
   Genes: SEEPA511_RS15460 or WP_000132081.1 or (WP_000806792.1 or SEEPA511_RS04465)

17. cytidine kinase (GTP), EC 2.7.1.213, 2.7.1.48
   Cytidine + GTP => CMP + GDP + H+  (cytosol)
   Genes: SEEPA511_RS15460 or WP_000132081.1 or (WP_000806792.1 or SEEPA511_RS04465)

18. Cytidylate Kinase (CMP), EC 2.7.4.14, 2.7.4.25
   ATP + CMP <=> ADP + CDP  (cytosol)
   Genes: WP_000125004.1 or SEEPA511_RS09430

19. adenylate kinase (CTP)
   AMP + CTP <=> ADP + CDP  (cytosol)
   Genes: 295319.3.575_17.peg

20. Nucleoside-Diphosphate Kinase (ATP:CDP), EC 2.7.4.6
   ATP + CDP <=> ADP + CTP  (cytosol)
   Genes: SEEPA511_RS17570 or WP_000963846.1

21. dCTP deaminase, EC 3.5.4.13
   CTP + H2O + H+ => Ammonium + UTP  (cytosol)
   Genes: WP_001234783.1 or SEEPA511_RS15455

22. CTP Synthase (NH3), EC 6.3.4.2
   ATP + Ammonium + UTP => ADP + CTP + 2 H+ + phosphate  (cytosol)
   Genes: SEEPA511_RS04635 or (SEEPA511_RS02775 or WP_000207645.1)

23. ribonucleoside-triphosphate reductase (CTP), EC 1.17.4.2
   CTP + Reduced thioredoxin => dCTP + H2O + Oxidized thioredoxin  (cytosol)
   Genes: SEEPA511_RS20075

24. adenylate kinase (dCTP)
   AMP + dCTP <=> ADP + dCDP  (cytosol)
   Genes: 295319.3.575_17.peg

25. Cytidylate Kinase (dCMP), EC 2.7.4.13, 2.7.4.14, 2.7.4.25
   ATP + dCMP <=> ADP + dCDP  (cytosol)
   Genes: WP_000125004.1 or SEEPA511_RS09430

26. Nucleoside-Diphosphate Kinase (ATP:dCDP), EC 2.7.4.6
   ATP + dCDP <=> ADP + dCTP  (cytosol)
   Genes: SEEPA511_RS17570 or WP_000963846.1

27. dCTP deaminase, EC 3.5.4.13
   dCTP + H2O + H+ => dUTP + Ammonium  (cytosol)
   Genes: WP_001234783.1 or SEEPA511_RS15455

28. adenylate kinase (dUTP)
   AMP + dUTP <=> ADP + dUDP  (cytosol)
   Genes: 295319.3.575_17.peg

29. Nucleoside-Diphosphate Kinase (ATP:dUDP), EC 2.7.4.6
   ATP + dUDP <=> ADP + dUTP  (cytosol)
   Genes: SEEPA511_RS17570 or WP_000963846.1

30. ATP:dUMP Phosphotransferase, EC 3.2.1.18
   ATP + dUMP <=> ADP + dUDP  (cytosol)
   Genes: WP_000046966.1 or SEEPA511_RS00495

31. UTPcytidine 5-phosphotransferase, EC 2.7.1.48
   Cytidine + UTP => CMP + H+ + UDP  (cytosol)
   Genes: SEEPA511_RS15460 or WP_000132081.1 or (WP_000806792.1 or SEEPA511_RS04465)

32. Nucleoside-Diphosphate Kinase (ATP:UDP), EC 2.7.4.6
   ATP + UDP <=> ADP + UTP  (cytosol)
   Genes: 295319.3.1612_16.peg

33. ribonucleoside-triphosphate reductase (UTP), EC 1.17.4.2
   Reduced thioredoxin + UTP => dUTP + H2O + Oxidized thioredoxin  (cytosol)
   Genes: SEEPA511_RS20075

34. Uridine triphosphate:AMP phosphotransferase, EC 2.7.4.10
   AMP + UTP <=> ADP + UDP  (cytosol)
   Genes: 295319.3.575_17.peg

35. Ribonucleoside-Diphosphate Reductase (CDP), EC 1.17.4.1
   CDP + Reduced thioredoxin => dCDP + H2O + Oxidized thioredoxin  (cytosol)
   Genes: SEEPA511_RS16285 or (unknown gene and SEEPA511_RS05395 and SEEPA511_RS05390) or SEEPA511_RS16280

36. Deoxyguanylate Kinase (dGMP:ATP), EC 2.7.4.12, 2.7.4.13, 2.7.4.8
   ATP + dGMP <=> ADP + dGDP  (cytosol)
   Genes: (SEEPA511_RS00495 or WP_000046966.1) or (SEEPA511_RS00495 or WP_000046966.1)

37. adenylate kinase (dGTP)
   AMP + dGTP <=> ADP + dGDP  (cytosol)
   Genes: 295319.3.575_17.peg

38. Nucleoside-Diphosphate Kinase (ATP:dGDP), EC 2.7.4.6
   ATP + dGDP <=> ADP + dGTP  (cytosol)
   Genes: SEEPA511_RS17570 or WP_000963846.1

39. Nucleoside triphosphate tripolyhydrolase, EC 3.1.5.1
   dGTP + H2O => Deoxyguanosine + triphosphate(5-)  (cytosol)
   Genes: WP_000146453.1

40. adenylate kinase (Inorganic triphosphate), EC 2.7.4.3
   AMP + triphosphate(5-) <=> ADP + Diphosphate  (cytosol)
   Genes: WP_001220237.1 or SEEPA511_RS07240

41. Deoxyuridine Kinase (ATP:Deoxyuridine), EC 2.7.1.145, 2.7.1.21
   ATP + Deoxyuridine => ADP + dUMP + H+  (cytosol)
   Genes: (SEEPA511_RS13455 or WP_000068097.1) or WP_001173658.1

42. Thymidylate Synthase, EC 2.1.1.45
   dUMP + 5,10-Methylenetetrahydrofolate => 7,8-Dihydrofolate + dTMP  (cytosol)
   Genes: 295319.3.2752_20.peg

43. DTMP Kinase, EC 2.7.4.12, 2.7.4.13, 2.7.4.9
   ATP + dTMP => ADP + dTDP  (cytosol)
   Genes: WP_000535396.1 or SEEPA511_RS10685

44. adenylate kinase (dTTP)
   AMP + dTTP <=> ADP + dTDP  (cytosol)
   Genes: 295319.3.575_17.peg

45. Nucleoside-Diphosphate Kinase (ATP:dTDP), EC 2.7.4.6
   ATP + dTDP <=> ADP + dTTP  (cytosol)
   Genes: SEEPA511_RS17570 or WP_000963846.1

46. Deoxyuridine Phosphorylase, EC 2.4.2.1, 2.4.2.2, 2.4.2.3, 2.4.2.4
   Deoxyuridine + phosphate <=> 2-Deoxy-D-ribose 1-phosphate + uracil  (cytosol)
   Genes: SEEPA511_RS19460 or WP_000224864.1

47. guanosine-5-triphosphate,3-diphosphate diphosphatase, EC 3.6.1.40
   Guanosine 3-diphosphate 5-triphosphate + H2O => H+ + phosphate + Guanosine 3,5-bis(diphosphate)  (cytosol)
   Genes: SEEPA511_RS22880 or WP_001089445.1

48. guanosine-3,5-bis(diphosphate) 3-diphosphatase, EC 3.1.7.2
   H2O + Guanosine 3,5-bis(diphosphate) => GDP + Diphosphate  (cytosol)
   Genes: SEEPA511_RS00485 or SEEPA511_RS04575

49. Inosine hydrolase, EC 3.2.2.8
   H2O + Inosine => Hypoxanthine + D-ribose  (cytosol)
   Genes: SEEPA511_RS19060

50. Nucleoside-Diphosphate Kinase (ATP:GDP), EC 2.7.4.6
   ATP + GDP <=> ADP + GTP  (cytosol)
   Genes: SEEPA511_RS17570 or WP_000963846.1

51. Nucleoside-Diphosphate Kinase (ATP:DIDP), EC 2.7.4.6
   ATP + dIDP <=> ADP + dITP(4-)  (cytosol)
   Genes: WP_000963846.1

52. ATP:nucleoside-phosphate phosphotransferase
   ATP + Nucleoside phosphate <=> ADP + Nucleoside diphosphate  (cytosol)
   Genes: SEEPA511_RS00495 or WP_000046966.1

53. 5-Nucleotidase (dAMP), EC 3.1.3.5, 3.1.3.89
   dAMP(2-) + H2O => 2-deoxyadenosine + phosphate  (cytosol)
   Genes: SEEPA511_RS07270 or SEEPA511_RS21895 or SEEPA511_RS19150

54. 5-Nucleotidase (AMP), EC 3.1.3.5
   AMP + H2O => Adenosine + phosphate  (cytosol)
   Genes: SEEPA511_RS21895 or SEEPA511_RS19150 or SEEPA511_RS07270

55. Adenosine Kinase, EC 2.7.1.20, 2.7.1.74
   Adenosine + ATP => ADP + AMP + H+  (cytosol)
   Genes: SEEPA511_RS18580 or WP_001270909.1

56. 5-Nucleotidase (dGMP), EC 3.1.3.5, 3.1.3.89
   dGMP + H2O => Deoxyguanosine + phosphate  (cytosol)
   Genes: SEEPA511_RS19150 or SEEPA511_RS21895 or SEEPA511_RS07270

57. 3, 5-Cyclic-Nucleotide Phosphodiesterase, EC 3.1.4.17, 3.1.4.35
   3,5-cyclic GMP(1-) + H2O => GMP + H+  (cytosol)
   Genes: SEEPA511_RS03335

58. Guanylate Kinase (GMP:ATP), EC 2.7.4.8
   ATP + GMP <=> ADP + GDP  (cytosol)
   Genes: (WP_000046966.1 or SEEPA511_RS00495) or (SEEPA511_RS00495 or WP_000046966.1)

59. guanylate kinase (GMPdATP), EC 2.7.4.8
   dATP + GMP <=> dADP + GDP  (cytosol)
   Genes: SEEPA511_RS00495 or WP_000046966.1

60. adenylate kinase (dATP)
   AMP + dATP <=> ADP + dADP  (cytosol)
   Genes: 295319.3.575_17.peg

61. Nucleoside-Diphosphate Kinase (ATP:dADP), EC 2.7.4.6
   ATP + dADP <=> ADP + dATP  (cytosol)
   Genes: SEEPA511_RS17570 or WP_000963846.1

62. ATP:AMP Phosphotransferase Ec:2.7.4.11
   ATP + dAMP(2-) <=> ADP + dADP  (cytosol)
   Genes: SEEPA511_RS07240 or WP_001220237.1

63. GMP Reductase, EC 1.7.1.7
   GMP + 2 H+ + NADPH => IMP + NADP+ + Ammonium  (cytosol)
   Genes: 295319.3.159.peg

64. Adenylosuccinate Synthase, EC 6.3.4.4
   L-aspartate + GTP + IMP => N6-(1,2-Dicarboxyethyl)-AMP + GDP + 2 H+ + phosphate  (cytosol)
   Genes: 295319.3.3529.peg

65. IMP Dehydrogenase, EC 1.1.1.205
   H2O + IMP + NAD+ => H+ + NADH + Xanthosine 5-phosphate  (cytosol)
   Genes: 295319.3.1625_19.peg

66. GMP Synthase, EC 6.3.5.2
   ATP + L-glutamine + H2O + Xanthosine 5-phosphate => AMP + L-glutamate + GMP + 2 H+ + Diphosphate  (cytosol)
   Genes: 295319.3.1624_17.peg

67. 5-Nucleotidase (GMP), EC 3.1.3.5
   GMP + H2O => Guanosine + phosphate  (cytosol)
   Genes: SEEPA511_RS19150 or SEEPA511_RS21895 or SEEPA511_RS07270

68. Guanosine ribohydrolase, EC 3.2.2.1
   Guanosine + H2O => Guanine + D-ribose  (cytosol)
   Genes: SEEPA511_RS19060

69. guanosine kinase, EC 2.7.1.73
   ATP + Guanosine => ADP + GMP + H+  (cytosol)
   Genes: SEEPA511_RS07255

70. Guanosine Aminohydrolase, EC 3.5.4.15
   Guanosine + H2O + H+ <=> Ammonium + xanthosine  (cytosol)
   Genes: SEEPA511_RS15205

71. Xanthosine hydrolase, EC 3.2.2.8
   H2O + xanthosine => D-ribose + Xanthine  (cytosol)
   Genes: SEEPA511_RS19060

72. 5-Nucleotidase (XMP), EC 3.1.3.5
   H2O + Xanthosine 5-phosphate => phosphate + xanthosine  (cytosol)
   Genes: SEEPA511_RS07270 or SEEPA511_RS19150 or SEEPA511_RS21895

73. Ribonucleoside-Diphosphate Reductase (ADP), EC 1.17.4.1
   ADP + Reduced thioredoxin => dADP + H2O + Oxidized thioredoxin  (cytosol)
   Genes: SEEPA511_RS16285 or (SEEPA511_RS05395 and unknown gene and SEEPA511_RS05390) or SEEPA511_RS16280

74. Ribonucleoside-Diphosphate Reductase (GDP), EC 1.17.4.1
   GDP + Reduced thioredoxin => dGDP + H2O + Oxidized thioredoxin  (cytosol)
   Genes: SEEPA511_RS16285 or (SEEPA511_RS05390 and SEEPA511_RS05395 and unknown gene) or SEEPA511_RS16280

75. Ribonucleoside-Diphosphate Reductase (UDP), EC 1.17.4.1
   Reduced thioredoxin + UDP => dUDP + H2O + Oxidized thioredoxin  (cytosol)
   Genes: SEEPA511_RS16285 or (SEEPA511_RS05390 and unknown gene and SEEPA511_RS05395) or SEEPA511_RS16280

76. ribonucleoside-triphosphate reductase (ATP), EC 1.17.4.2
   ATP + Reduced thioredoxin => dATP + H2O + Oxidized thioredoxin  (cytosol)
   Genes: SEEPA511_RS20075

77. ribonucleoside-triphosphate reductase (GTP), EC 1.17.4.2
   GTP + Reduced thioredoxin => dGTP + H2O + Oxidized thioredoxin  (cytosol)
   Genes: SEEPA511_RS20075

78. Sulfate Adenylyltransferase, EC 2.7.7.4
   ATP + H+ + sulfate => 5-adenylyl sulfate(2-) + Diphosphate  (cytosol)
   Genes: 295319.3.443_9.peg or 295319.3.444_10.peg

79. Adenylyl-Sulfate Kinase, EC 2.7.1.25
   5-adenylyl sulfate(2-) + ATP => ADP + H+ + Phosphoadenosine phosphosulfate  (cytosol)
   Genes: 295319.3.442.peg

80. Thymidine Kinase (ATP:Thymidine), EC 2.7.1.145, 2.7.1.21
   ATP + Thymidine => ADP + dTMP + H+  (cytosol)
   Genes: (WP_000068097.1 or SEEPA511_RS13455) or WP_001173658.1

81. UMP Kinase, EC 2.7.4.14, 2.7.4.22, 2.7.4.4
   ATP + UMP <=> ADP + UDP  (cytosol)
   Genes: (SEEPA511_RS07240 or WP_001220237.1) or (SEEPA511_RS00495 or WP_000046966.1)

82. ITPcytidine 5-phosphotransferase, EC 2.7.4.14
   Cytidine + ITP(3-) => CMP + H+ + IDP(3-)  (cytosol)
   Genes: (SEEPA511_RS09430 or WP_000125004.1) or (WP_000806792.1 or SEEPA511_RS04465)

83. Nucleoside-Diphosphate Kinase (ATP:IDP), EC 2.7.4.6
   ATP + IDP(3-) <=> ADP + ITP(3-)  (cytosol)
   Genes: SEEPA511_RS17570 or WP_000963846.1

Subsystem: Nucleotide interconversion